Genome-scale model of Yarrowia lipolytica W29 (yhong075-sketch/iyali26_gem): Tryptophan metabolism
Organism: Yarrowia lipolytica
15 reactions and 14 genes.

- oxygen + L-tryptophan -> N-formyl-L-kynurenine in the cytoplasm. L-tryptophan:oxygen 2,3-oxidoreductase (decyclizing) (EC 1.13.11.52), encoded by YALI1_F33861g [YALI1F33861g]. Rhea 24536, 24537; KEGG R00678; MetaNetX MNXR146593.
- H2O + N-formyl-L-kynurenine -> formate + L-kynurenine in the cytoplasm. N-formyl-L-kynurenine amidohydrolase (EC 3.5.1.9), encoded by YALI1_E34072g [YALI1E34072g]. Rhea 13009, 13010; KEGG R01959; MetaNetX MNXR153575.
- H2O + L-kynurenine -> L-alanine + anthranilate in the cytoplasm. kynureninase (EC 3.7.1.3), encoded by COBRAProtein44 [YALI1B29867g]. Rhea 16813, 16814; KEGG R00987; MetaNetX MNXR100946.
- pyruvate + L-kynurenine <-> L-alanine + kynurenic acid + H2O in the cytoplasm. kynurenine aminotransferase, encoded by YALI1_E34072g [YALI1E34072g].
- kynurenic acid -> quinaldic acid in the cytoplasm. spontaneous kynurenic acid to quinaldic acid, no gene assigned.
- H+_p+1 + NADPH + oxygen + L-kynurenine -> H2O + NADP(+)_C21H28N7O17P3 + 3-hydroxy-L-kynurenine in the cytoplasm. kynurenine 3-monooxygenase (EC 1.14.13.9), encoded by COBRAProtein459 [YALI1D12493g]. Rhea 20545, 20546; KEGG R01960; MetaNetX MNXR100947.
- H2O + 3-hydroxy-L-kynurenine -> 3-hydroxyanthranilate + L-alanine in the cytoplasm. 3-hydroxy-L-kynurenine hydrolase (EC 3.7.1.3), encoded by COBRAProtein44 [YALI1B29867g]. Rhea 25143, 25144; KEGG R02668; MetaNetX MNXR100656.
- oxygen + 3-hydroxyanthranilate -> H+_p+1 + 2-amino-3-carboxymuconate-6-semialdehyde in the cytoplasm. 3-hydroxyanthranilate 3,4-dioxygenase (EC 1.13.11.6), encoded by COBRAProtein46 [YALI1B04309g]. MetaNetX MNXR198090.
- H+_p+1 + Indolepyruvate -> carbon dioxide + Indole-3-acetaldehyde in the cytoplasm. 3-(indol-3-yl)pyruvate carboxy-lyase [(2-indol-3-yl)acetaldehyde-forming] (EC 4.1.1.43, 4.1.1.74), no gene assigned. Rhea 18017, 18018; KEGG R01974; MetaNetX MNXR100837.
- H2O + NAD + Indole-3-acetaldehyde -> NADH + indole-3-acetate in the cytoplasm. Indole-3-acetaldehyde:NAD+ oxidoreductase (EC 1.2.1.3, 1.2.1.5), encoded by YALI1_B02194g [YALI1B02194g] or YALI1_C04093g [YALI1C04093g] or COBRAProtein147 [YALI1E00588g] or YALI1_F31215g [YALI1F31215g]. Rhea 30867, 30868; KEGG R02678; MetaNetX MNXR95744.
- 2-oxoglutarate + L-tryptophan -> L-glutamate + indole-3-pyruvate + H+_p+1 in the cytoplasm. tryptophan transaminase (EC 2.6.1.27, 2.6.1.57), encoded by YALI1_E24922g [YALI1E24922g]. Rhea 14093, 14094; KEGG R00684; MetaNetX MNXR146599.
- ATP + L-tryptophan + tRNA(Trp) -> AMP + diphosphate + Trp-tRNA(Trp) in the cytoplasm. tryptophanyl-tRNA synthetase (EC 6.1.1.2), encoded by YALI1_B12010g [YALI1B12010g]. MetaNetX MNXR146601.
- ATP + L-tryptophan + tRNA(Trp), mitchondrial -> AMP + diphosphate + Trp-tRNA(Trp) in the mitochondria. tryptophanyl-tRNA synthetase (EC 6.1.1.2), encoded by YALI1_C25598g [YALI1C25598g]. MetaNetX MNXR146601.
- 2-oxoglutarate + L-tryptophan -> L-glutamate + Indolepyruvate in the cytoplasm. L-Tryptophan:2-oxoglutarate aminotransferase (EC 2.6.1.57), encoded by YALI1_E24922g [YALI1E24922g]. Rhea 14093, 14094; KEGG R00684; MetaNetX MNXR146599.
- H2O + (Indol-3-yl)acetamide -> ammonium + indole-3-acetate in the cytoplasm. Indole-3-acetamide amidohydrolase (EC 3.5.1.4), encoded by YALI1_E41276g [YALI1E41276g] or YALI1_F21875g [YALI1F21875g]. Rhea 34371, 34372; KEGG R03096; MetaNetX MNXR154639.

Genes: COBRAProtein44, COBRAProtein46, COBRAProtein459, YALI1_F33861g, YALI1_E34072g, YALI1_E24922g, YALI1_B12010g, YALI1_C25598g, YALI1_B02194g, YALI1_C04093g, COBRAProtein147, YALI1_F31215g, YALI1_E41276g, YALI1_F21875g